A KEGG organism pathway
Organism: Sphingobium sp. YBL2 (Prokaryotes > Bacteria > Alphaproteobacteria > Sphingobium)
Genes are placed on KEGG's reference pathway by orthology. The organism may not use every step.
Only part of this genome's gene assignments is listed here. (part 8 of 9)

[Further reactions]
  alpha,alpha-Trehalose <=> D-Glucose. alpha,alpha-Trehalose + H2O <=> 2 D-Glucose (R00010, EC 3.2.1.28). Catalysed by alpha,alpha-trehalase: TZ53_06540.
  UDP-glucose <=> alpha,alpha'-Trehalose 6-phosphate. UDP-glucose + alpha-D-Glucose 6-phosphate <=> UDP + alpha,alpha'-Trehalose 6-phosphate (R02737, EC 2.4.1.15). Catalysed by trehalose 6-phosphate synthase: TZ53_16445.
  alpha,alpha'-Trehalose 6-phosphate <=> alpha,alpha-Trehalose. alpha,alpha'-Trehalose 6-phosphate + H2O <=> alpha,alpha-Trehalose + Orthophosphate (R02778, EC 3.1.3.12). Catalysed by trehalose 6-phosphate phosphatase: TZ53_16455.
  UDP-glucose <=> Cellulose. UDP-glucose + Cellulose <=> UDP + Cellulose (R02889, EC 2.4.1.12). Catalysed by cellulose synthase (UDP-forming): TZ53_08715.
  Cellobiose <=> D-Glucose. Cellobiose + H2O <=> 2 D-Glucose (R00306, EC 3.2.1.21). Catalysed by beta-glucosidase: TZ53_07040, TZ53_07045, TZ53_09650, TZ53_09890, TZ53_09895, TZ53_13110.
  Cellulose <=> Cellodextrin. Cellulose + H2O <=> Cellulose + Cellodextrin (R11307, EC 3.2.1.4). Catalysed by endoglucanase: TZ53_09535.
  Cellodextrin <=> Cellobiose. Cellodextrin + (n-2) H2O <=> (n-2) D-Glucose + Cellobiose (R02887, EC 3.2.1.21). Catalysed by beta-glucosidase: TZ53_07040, TZ53_07045, TZ53_09650, TZ53_09890, TZ53_09895, TZ53_13110.
  Cellodextrin <=> Cellobiose (R11308, EC 3.2.1.4). Catalysed by endoglucanase: TZ53_09535.
  beta-D-Glucoside <=> D-Glucose. beta-D-Glucoside + H2O <=> D-Glucose + ROH (R03527, EC 3.2.1.21). Catalysed by beta-glucosidase: TZ53_07040, TZ53_07045, TZ53_09650, TZ53_09890, TZ53_09895, TZ53_13110.
  D-Glucuronolactone <=> D-Glucarate. D-Glucuronolactone + NAD+ + 2 H2O <=> D-Glucarate + NADH + H+ (R02957, EC 1.2.1.3). Catalysed by aldehyde dehydrogenase (NAD+): TZ53_01910, TZ53_05665, TZ53_11105, TZ53_18010, TZ53_19615.
  5-Dehydro-4-deoxy-D-glucarate <=> 2-Hydroxy-3-oxopropanoate. 5-Dehydro-4-deoxy-D-glucarate <=> Pyruvate + 2-Hydroxy-3-oxopropanoate (R02754, EC 4.1.2.20). Catalysed by 2-dehydro-3-deoxyglucarate aldolase: TZ53_05075.
  L-Arabinose <=> L-Arabinono-1,4-lactone. L-Arabinose + NAD+ <=> L-Arabinono-1,4-lactone + NADH + H+ (R01757, EC 1.1.1.376). Catalysed by L-arabinose 1-dehydrogenase: TZ53_07825.
  L-Arabinose <=> L-Arabinono-1,4-lactone. L-Arabinose + NADP+ <=> L-Arabinono-1,4-lactone + NADPH + H+ (R10787, EC 1.1.1.376). Catalysed by L-arabinose 1-dehydrogenase: TZ53_07825.
  O-Succinyl-L-homoserine <=> 2-Oxobutanoate. O-Succinyl-L-homoserine + H2O <=> 2-Oxobutanoate + Succinate + Ammonia (R00999, EC 2.5.1.48). Catalysed by cystathionine gamma-synthase: TZ53_23880.
  O-Succinyl-L-homoserine <=> L-Homocysteine. O-Succinyl-L-homoserine + Hydrogen sulfide <=> L-Homocysteine + Succinate (R01288, EC 2.5.1.48, 2.5.1.-). Catalysed by cystathionine gamma-synthase: TZ53_23880; O-succinylhomoserine sulfhydrylase: TZ53_16320.
  Indole-3-acetaldehyde <=> Indole-3-acetate. Indole-3-acetaldehyde + NAD+ + H2O <=> Indole-3-acetate + NADH + H+ (R02678, EC 1.2.1.3). Catalysed by aldehyde dehydrogenase (NAD+): TZ53_01910, TZ53_05665, TZ53_11105, TZ53_18010, TZ53_19615.
  Formylanthranilate <=> Anthranilate. Formylanthranilate + H2O <=> Formate + Anthranilate (R00988, EC 3.5.1.9). Catalysed by arylformamidase: TZ53_10565.
  3-Hydroxyanthranilate <=> Cinnavalininate. 2 3-Hydroxyanthranilate + 4 Oxygen <=> Cinnavalininate + 2 Superoxide + 2 Hydrogen peroxide + 2 H+ (R02670, EC 1.11.1.21, 1.11.1.6). Catalysed by catalase: TZ53_24755; catalase-peroxidase: TZ53_08405.
  Nicotinate D-ribonucleotide <=> Nicotinate. Nicotinate D-ribonucleotide + Diphosphate + ADP + Orthophosphate <=> Nicotinate + 5-Phospho-alpha-D-ribose 1-diphosphate + ATP + H2O + H+ (R01724, EC 6.3.4.21). Catalysed by nicotinate phosphoribosyltransferase: TZ53_04915.
  Nicotinate D-ribonucleotide <=> Deamino-NAD+. Deamino-NAD+ + H2O <=> AMP + Nicotinate D-ribonucleotide (R03004, EC 3.6.1.22, 3.6.1.9). Catalysed by NAD+ diphosphatase: TZ53_03580; nucleoside triphosphate diphosphatase: mazG.
  Nicotinate D-ribonucleotide <=> Nicotinate D-ribonucleoside. Nicotinate D-ribonucleotide + H2O <=> Nicotinate D-ribonucleoside + Orthophosphate (R03346, EC 3.1.3.5). Catalysed by 5'/3'-nucleotidase: TZ53_20880.
  NAD+ <=> NADP+. ATP + NAD+ <=> ADP + NADP+ (R00104, EC 2.7.1.23). Catalysed by NAD+ kinase: ppnK (TZ53_16630).
  NAD+ <=> Nicotinamide. NAD+ + Histone N6-acetyl-L-lysine + H2O <=> Nicotinamide + Histone-L-lysine + O-Acetyl-ADP-ribose + H+ (R10633, EC 2.3.1.286). Catalysed by NAD-dependent protein deacetylase/lipoamidase: TZ53_19760.
  NAD+ <=> Nicotinamide. NAD+ + Protein N6-acetyl-L-lysine + H2O <=> Nicotinamide + Protein lysine + O-Acetyl-ADP-ribose + H+ (R10634, EC 2.3.1.286). Catalysed by NAD-dependent protein deacetylase/lipoamidase: TZ53_19760.
  NAD+ <=> NADP+. NADPH + NAD+ + H+ <=> NADP+ + NADH + H+ (R13176, EC 7.1.1.1). Catalysed by proton-translocating NAD(P)+ transhydrogenase subunit alpha: TZ53_09295, TZ53_09300, TZ53_14345; proton-translocating NAD(P)+ transhydrogenase subunit beta: TZ53_09290, TZ53_14350.
  dGDP <=> dGTP. dGTP + Pyruvate <=> dGDP + Phosphoenolpyruvate (R01858, EC 2.7.1.40). Catalysed by pyruvate kinase: TZ53_03135.
  dGDP <=> dGMP. ATP + dGMP <=> ADP + dGDP (R02090, EC 2.7.4.8). Catalysed by guanylate kinase: TZ53_15505.
  dCDP <=> dCMP. ATP + dCMP <=> ADP + dCDP (R01665, EC 2.7.4.25). Catalysed by CMP/dCMP kinase: TZ53_17330.
  Links Enzyme N6-(lipoyl)lysine + 4-Methyl-2-oxopentanoate and [Dihydrolipoyllysine-residue (2-methylpropanoyl)transferase] S-(3-methylbutanoyl)dihydrolipoyllysine. 4-Methyl-2-oxopentanoate + Enzyme N6-(lipoyl)lysine <=> [Dihydrolipoyllysine-residue (2-methylpropanoyl)transferase] S-(3-methylbutanoyl)dihydrolipoyllysine + CO2 (R01702, EC 1.2.4.4). Catalysed by 2-oxoisovalerate dehydrogenase E1 component subunit alpha: TZ53_20730; 2-oxoisovalerate dehydrogenase E1 component subunit beta: TZ53_20725.
  L-Alanine <=> Pyruvate. L-Alanine + NAD+ + H2O <=> Pyruvate + Ammonia + NADH + H+ (R00396, EC 1.4.1.1). Catalysed by alanine dehydrogenase: TZ53_12860.
  L-Alanine <=> D-Alanine (R00401, EC 5.1.1.1). Catalysed by alanine racemase: TZ53_18995.
  2,3-Dihydroxytoluene <=> 2-Hydroxy-6-keto-2,4-heptadienoate. 2,3-Dihydroxytoluene + Oxygen <=> 2-Hydroxy-6-keto-2,4-heptadienoate (R04089, EC 1.13.11.2). Catalysed by catechol 2,3-dioxygenase: TZ53_09055, TZ53_23480.
  Formate <=> CO2. Formate + NAD+ <=> H+ + CO2 + NADH (R00519, EC 1.17.1.9). Catalysed by formate dehydrogenase major subunit: TZ53_09265; formate dehydrogenase subunit delta: TZ53_09270; formate dehydrogenase subunit gamma: TZ53_09255.
  D-Arginine <=> 5-Guanidino-2-oxopentanoate. D-Arginine + 2-Oxo acid <=> 5-Guanidino-2-oxopentanoate + D-Amino acid (R02924, EC 2.6.1.21). Catalysed by D-alanine transaminase: TZ53_10715.
  Indole <=> L-Tryptophan. L-Serine + Indole <=> L-Tryptophan + H2O (R00674, EC 4.2.1.20). Catalysed by tryptophan synthase alpha chain: trpA; tryptophan synthase beta chain: TZ53_17420.
  Pyridoxal phosphate <=> Pyridoxamine phosphate. Pyridoxamine phosphate + H2O + Oxygen <=> Pyridoxal phosphate + Ammonia + Hydrogen peroxide (R00277, EC 1.4.3.5). Catalysed by pyridoxamine 5'-phosphate oxidase: TZ53_10585.
  D-Gluconic acid <=> D-Glucono-1,5-lactone. D-Glucono-1,5-lactone + H2O <=> D-Gluconic acid (R01519, EC 3.1.1.17). Catalysed by gluconolactonase: TZ53_07570, TZ53_09745, TZ53_17070, TZ53_18020.
  D-Glucono-1,5-lactone <=> D-Glucose. D-Glucose + Ubiquinone <=> D-Glucono-1,5-lactone + Ubiquinol (R06620, EC 1.1.5.2). Catalysed by quinoprotein glucose dehydrogenase: TZ53_07580, TZ53_07600, TZ53_12555, TZ53_18310, TZ53_24870.
  D-Gluconic acid <=> 6-Phospho-D-gluconate. ATP + D-Gluconic acid <=> ADP + 6-Phospho-D-gluconate (R01737, EC 2.7.1.12). Catalysed by gluconokinase: TZ53_09770.
  O-Phospho-L-serine <=> L-Cysteine. O-Phospho-L-serine + Hydrogen sulfide <=> L-Cysteine + Orthophosphate (R07274, EC 2.5.1.47). Catalysed by cysteine synthase: TZ53_00985, TZ53_13685.
  Tryptamine <=> Indole-3-acetaldehyde. Tryptamine + H2O + Oxygen <=> Indole-3-acetaldehyde + Ammonia + Hydrogen peroxide (R02173, EC 1.4.3.4). Catalysed by monoamine oxidase: TZ53_09165, TZ53_09440.
  Androstenedione <=> Androsta-1,4-diene-3,17-dione. Androstenedione + Acceptor <=> Androsta-1,4-diene-3,17-dione + Reduced acceptor (R09884, EC 1.3.99.4). Catalysed by 3-oxosteroid 1-dehydrogenase: TZ53_05530.
  Androsta-1,4-diene-3,17-dione <=> 9alpha-Hydroxyandrosta-1,4-diene-3,17-dione. Androsta-1,4-diene-3,17-dione + 2 Reduced ferredoxin + 2 H+ + Oxygen <=> 9alpha-Hydroxyandrosta-1,4-diene-3,17-dione + 2 Oxidized ferredoxin + H2O (R09860, EC 1.14.15.30). Catalysed by 3-ketosteroid 9alpha-monooxygenase subunit B: TZ53_23495.
  3-[(3aS,4S,7aS)-7a-Methyl-1,5-dioxo-octahydro-1H-inden-4-yl]propanoate <=> 3-[(3aS,4S,7aS)-7a-Methyl-1,5-dioxo-octahydro-1H-inden-4-yl]propanoyl-CoA. ATP + 3-[(3aS,4S,7aS)-7a-Methyl-1,5-dioxo-octahydro-1H-inden-4-yl]propanoate + CoA <=> AMP + Diphosphate + 3-[(3aS,4S,7aS)-7a-Methyl-1,5-dioxo-octahydro-1H-inden-4-yl]propanoyl-CoA (R10769, EC 6.2.1.41). Catalysed by HIP---CoA ligase: TZ53_05605, TZ53_05675.
  Thymine <=> Thymidine. Thymidine + Orthophosphate <=> Thymine + 2-Deoxy-D-ribose 1-phosphate (R01570, EC 2.4.2.4). Catalysed by thymidine phosphorylase: TZ53_22550.
  Thymidine <=> dTMP. ATP + Thymidine <=> ADP + dTMP (R01567, EC 2.7.1.21). Catalysed by thymidine kinase: TZ53_15950.
  dTTP <=> dTMP. dTTP + H2O <=> dTMP + Diphosphate (R11323, EC 3.6.1.9, 3.6.1.-). Catalysed by nucleoside triphosphate diphosphatase: mazG; nucleoside triphosphate pyrophosphatase: TZ53_04520.
  Thymidine <=> dTMP. dTMP + H2O <=> Thymidine + Orthophosphate (R01569, EC 3.1.3.5). Catalysed by 5'/3'-nucleotidase: TZ53_20880.
  Toluene <=> o-Cresol. Toluene + Oxygen + NADH + H+ <=> o-Cresol + NAD+ + H2O (R03560, EC 1.14.13.243). Catalysed by phenol/toluene 2-monooxygenase (NADH) P3/A3: TZ53_09080; phenol/toluene 2-monooxygenase (NADH) P1/A1: TZ53_09070; phenol/toluene 2-monooxygenase (NADH) P2/A2: TZ53_09075; phenol/toluene 2-monooxygenase (NADH) P4/A4: TZ53_09085; phenol/toluene 2-monooxygenase (NADH) P5/A5: TZ53_09090.
  o-Cresol <=> 2,3-Dihydroxytoluene. o-Cresol + Oxygen + NADH + H+ <=> 2,3-Dihydroxytoluene + NAD+ + H2O (R03608, EC 1.14.13.243). Catalysed by phenol/toluene 2-monooxygenase (NADH) P3/A3: TZ53_09080; phenol/toluene 2-monooxygenase (NADH) P1/A1: TZ53_09070; phenol/toluene 2-monooxygenase (NADH) P2/A2: TZ53_09075; phenol/toluene 2-monooxygenase (NADH) P4/A4: TZ53_09085; phenol/toluene 2-monooxygenase (NADH) P5/A5: TZ53_09090.
  7,8-Diaminononanoate <=> 8-Amino-7-(carboxyamino)nonanoate. 7,8-Diaminononanoate + CO2 <=> 8-Amino-7-(carboxyamino)nonanoate (R12933, EC 6.3.3.3). Catalysed by dethiobiotin synthetase: TZ53_10460.
  Pimeloyl-CoA <=> 6-Carboxyhex-2-enoyl-CoA. Pimeloyl-CoA + NAD+ <=> 6-Carboxyhex-2-enoyl-CoA + NADH + H+ (R05311, EC 1.3.1.62). Catalysed by pimeloyl-CoA dehydrogenase large subunit: TZ53_05575; pimeloyl-CoA dehydrogenase small subunit: TZ53_05570.
  3-Hydroxypimeloyl-CoA <=> 3-Oxopimeloyl-CoA. 3-Hydroxypimeloyl-CoA + NAD+ <=> 3-Oxopimeloyl-CoA + NADH + H+ (R05305, EC 1.1.1.35). Catalysed by 3-hydroxyacyl-CoA dehydrogenase / enoyl-CoA hydratase / 3-hydroxybutyryl-CoA epimerase: TZ53_18405, TZ53_19970; 3-hydroxyacyl-CoA dehydrogenase: TZ53_04205, TZ53_05545, TZ53_07420, TZ53_09325, TZ53_17085.
  3-Oxopimeloyl-CoA <=> Glutaryl-CoA. 3-Oxopimeloyl-CoA + CoA <=> Glutaryl-CoA + Acetyl-CoA (R05586, EC 2.3.1.16). Catalysed by acetyl-CoA acyltransferase: TZ53_07410, TZ53_08585, TZ53_11025, TZ53_17135.
  Biotin <=> Biotinyl-5'-AMP. ATP + Biotin <=> Diphosphate + Biotinyl-5'-AMP (R01074, EC 6.3.4.15). Catalysed by BirA family transcriptional regulator, biotin operon repressor / biotin---[acetyl-CoA-carboxylase] ligase: TZ53_20515.
  Biotinyl-5'-AMP <=> Holo-[carboxylase]. Biotinyl-5'-AMP + Apo-[carboxylase] <=> AMP + Holo-[carboxylase] (R05145, EC 6.3.4.15). Catalysed by BirA family transcriptional regulator, biotin operon repressor / biotin---[acetyl-CoA-carboxylase] ligase: TZ53_20515.
  Urea <=> Urea-1-carboxylate. ATP + Urea + HCO3- <=> ADP + Orthophosphate + Urea-1-carboxylate (R00774, EC 6.3.4.6). Catalysed by urea/guanidine carboxylase: TZ53_06900.
  Urea-1-carboxylate <=> CO2. Urea-1-carboxylate + H2O <=> 2 CO2 + 2 Ammonia (R00005, EC 3.5.1.54). Catalysed by allophanate hydrolase: TZ53_06895.
  HCO3- <=> CO2. HCO3- + H+ <=> CO2 + H2O (R10092, EC 4.2.1.1). Catalysed by carbonic anhydrase: TZ53_14250, TZ53_18885, TZ53_23915.
  Maltose <=> D-Glucose. Maltose + H2O <=> 2 D-Glucose (R00028, EC 3.2.1.20). Catalysed by alpha-glucosidase: TZ53_21465, TZ53_21470.
  Maltose <=> D-Glucose. Amylose + n D-Glucose <=> n Maltose (R05196, EC 2.4.1.25). Catalysed by 4-alpha-glucanotransferase: TZ53_06560.
  Tetrahydrobiopterin <=> 4a-Hydroxytetrahydrobiopterin. L-Phenylalanine + Tetrahydrobiopterin + Oxygen <=> L-Tyrosine + 4a-Hydroxytetrahydrobiopterin (R07211, EC 1.14.16.1). Catalysed by phenylalanine-4-hydroxylase: TZ53_08150.
  4a-Hydroxytetrahydrobiopterin <=> Dihydrobiopterin. 4a-Hydroxytetrahydrobiopterin <=> Dihydrobiopterin + H2O (R04734, EC 4.2.1.96). Catalysed by 4a-hydroxytetrahydrobiopterin dehydratase: TZ53_13780.
  Tetrahydrobiopterin <=> 7,8-Dihydrobiopterin. Tetrahydrobiopterin + NADP+ <=> 7,8-Dihydrobiopterin + NADPH + H+ (R11765, EC 1.5.1.3). Catalysed by dihydrofolate reductase: TZ53_20240.
  Naringenin <=> Naringenin 7-O-beta-D-glucoside. Naringenin 7-O-beta-D-glucoside + H2O <=> Naringenin + beta-D-Glucose (R13081, EC 3.2.1.21). Catalysed by beta-glucosidase: TZ53_07040, TZ53_07045, TZ53_09650, TZ53_09890, TZ53_09895, TZ53_13110.
  Tyramine <=> 4-Hydroxyphenylacetaldehyde. Tyramine + H2O + Oxygen <=> 4-Hydroxyphenylacetaldehyde + Ammonia + Hydrogen peroxide (R02382, EC 1.4.3.4). Catalysed by monoamine oxidase: TZ53_09165, TZ53_09440.
  Ectoine <=> 5-Hydroxyectoine. Ectoine + 2-Oxoglutarate + Oxygen <=> 5-Hydroxyectoine + Succinate + CO2 (R08050, EC 1.14.11.55). Catalysed by ectoine hydroxylase: TZ53_24890.
  (S)-4-Hydroxymandelonitrile <=> Dhurrin. Dhurrin + H2O <=> (S)-4-Hydroxymandelonitrile + beta-D-Glucose (R10035, EC 3.2.1.21). Catalysed by beta-glucosidase: TZ53_07040, TZ53_07045, TZ53_09650, TZ53_09890, TZ53_09895, TZ53_13110.
  Reduced FMN <=> FMN. Reduced FMN + NADP+ <=> FMN + NADPH + H+ (R05706, EC 1.5.1.38). Catalysed by FMN reductase: TZ53_18360.
  Reduced FMN <=> Dimethylbenzimidazole. Reduced FMN + Oxygen <=> Dimethylbenzimidazole + D-Erythrose 4-phosphate + H2O (R09083, EC 1.13.11.79). Catalysed by 5,6-dimethylbenzimidazole synthase: TZ53_06710.
  S-(Hydroxymethyl)glutathione <=> S-Formylglutathione. S-(Hydroxymethyl)glutathione + NAD+ <=> S-Formylglutathione + NADH + H+ (R06983, EC 1.1.1.284). Catalysed by S-(hydroxymethyl)glutathione dehydrogenase / alcohol dehydrogenase: TZ53_06485.
  S-Formylglutathione <=> Formate. S-Formylglutathione + H2O <=> Formate + Glutathione (R00527, EC 3.1.2.12). Catalysed by S-formylglutathione hydrolase: TZ53_06480.
  Molybdoenzyme molybdenum cofactor <=> Guanylyl molybdenum cofactor. Molybdoenzyme molybdenum cofactor + GTP <=> Guanylyl molybdenum cofactor + Diphosphate (R11581, EC 2.7.7.77). Catalysed by molybdenum cofactor guanylyltransferase: TZ53_01230.
  Molybdoenzyme molybdenum cofactor <=> Cytidylyl molybdenum cofactor. Molybdoenzyme molybdenum cofactor + CTP <=> Cytidylyl molybdenum cofactor + Diphosphate (R11582, EC 2.7.7.76). Catalysed by molybdenum cofactor cytidylyltransferase: TZ53_19955.
  Dopamine <=> 3,4-Dihydroxyphenylacetaldehyde. Dopamine + H2O + Oxygen <=> 3,4-Dihydroxyphenylacetaldehyde + Ammonia + Hydrogen peroxide (R04300, EC 1.4.3.4). Catalysed by monoamine oxidase: TZ53_09165, TZ53_09440.
  3-Methoxytyramine <=> 3-Methoxy-4-hydroxyphenylacetaldehyde. 3-Methoxytyramine + H2O + Oxygen <=> 3-Methoxy-4-hydroxyphenylacetaldehyde + Hydrogen peroxide + Ammonia (R04890, EC 1.4.3.4). Catalysed by monoamine oxidase: TZ53_09165, TZ53_09440.
  Propanoate <=> Propanoyl-CoA. ATP + Propanoate + CoA <=> AMP + Diphosphate + Propanoyl-CoA (R00925, EC 6.2.1.1). Catalysed by acetyl-CoA synthetase: TZ53_03290, TZ53_08505, TZ53_08800.
  myo-Inositol 4-phosphate <=> myo-Inositol. myo-Inositol 4-phosphate + H2O <=> myo-Inositol + Orthophosphate (R01186, EC 3.1.3.25). Catalysed by myo-inositol-1(or 4)-monophosphatase: TZ53_03570, TZ53_20590.
  Agmatine <=> N-Carbamoylputrescine. Agmatine + H2O <=> N-Carbamoylputrescine + Ammonia (R01416, EC 3.5.3.12). Catalysed by agmatine deiminase: TZ53_17165.
  N-Carbamoylputrescine <=> Putrescine. N-Carbamoylputrescine + H2O <=> Putrescine + CO2 + Ammonia (R01152, EC 3.5.1.53). Catalysed by N-carbamoylputrescine amidase: TZ53_17155.
  4-Aminobutyraldehyde <=> 4-Aminobutanoate. 4-Aminobutyraldehyde + NADP+ + H2O <=> 4-Aminobutanoate + NADPH + H+ (R01986, EC 1.2.1.3). Catalysed by aldehyde dehydrogenase (NAD+): TZ53_01910, TZ53_05665, TZ53_11105, TZ53_18010, TZ53_19615.
  4-Aminobutyraldehyde <=> 4-Aminobutanoate. 4-Aminobutyraldehyde + NAD+ + H2O <=> 4-Aminobutanoate + NADH + H+ (R02549, EC 1.2.1.3). Catalysed by aldehyde dehydrogenase (NAD+): TZ53_01910, TZ53_05665, TZ53_11105, TZ53_18010, TZ53_19615.
  Carboxyspermidine <=> Spermidine. Carboxyspermidine <=> Spermidine + CO2 (R09081, EC 4.1.1.96). Catalysed by carboxynorspermidine decarboxylase: TZ53_19140.
  Agmatine <=> N1-[(S)-3-amino-3-carboxypropyl]agmatine. N1-[(S)-3-amino-3-carboxypropyl]agmatine + NADP+ + H2O <=> Agmatine + L-Aspartate 4-semialdehyde + NADPH + H+ (R13291, EC 1.5.1.55). Catalysed by carboxyaminopropylagmatine dehydrogenase: TZ53_19135.
  N1-[(S)-3-amino-3-carboxypropyl]agmatine <=> N1-(3-Aminopropyl)agmatine. N1-[(S)-3-amino-3-carboxypropyl]agmatine <=> N1-(3-Aminopropyl)agmatine + CO2 (R13284, EC 4.1.1.127). Catalysed by carboxyaminopropylagmatine decarboxylase: TZ53_19140.
  5-Hydroxy-N-formylkynurenine <=> 5-Hydroxykynurenine. 5-Hydroxy-N-formylkynurenine + H2O <=> 5-Hydroxykynurenine + Formate (R04911, EC 3.5.1.9). Catalysed by arylformamidase: TZ53_10565.
  L-Noradrenaline <=> 3,4-Dihydroxymandelaldehyde. L-Noradrenaline + H2O + Oxygen <=> 3,4-Dihydroxymandelaldehyde + Ammonia + Hydrogen peroxide (R02532, EC 1.4.3.4). Catalysed by monoamine oxidase: TZ53_09165, TZ53_09440.
  3,4-Dihydroxymandelaldehyde <=> L-Adrenaline. L-Adrenaline + H2O + Oxygen <=> 3,4-Dihydroxymandelaldehyde + Methylamine + Hydrogen peroxide (R02919, EC 1.4.3.4). Catalysed by monoamine oxidase: TZ53_09165, TZ53_09440.
  L-Metanephrine <=> 3-Methoxy-4-hydroxyphenylglycolaldehyde. L-Metanephrine + H2O + Oxygen <=> 3-Methoxy-4-hydroxyphenylglycolaldehyde + Hydrogen peroxide + Methylamine (R04894, EC 1.4.3.4). Catalysed by monoamine oxidase: TZ53_09165, TZ53_09440.
  3,4-Dihydroxymandelaldehyde <=> 3,4-Dihydroxyphenylethyleneglycol. 3,4-Dihydroxyphenylethyleneglycol + NAD+ <=> 3,4-Dihydroxymandelaldehyde + NADH + H+ (R04880, EC 1.1.1.1). Catalysed by S-(hydroxymethyl)glutathione dehydrogenase / alcohol dehydrogenase: TZ53_06485; alcohol dehydrogenase, propanol-preferring: TZ53_16075, TZ53_23270.
  L-Normetanephrine <=> 3-Methoxy-4-hydroxyphenylglycolaldehyde. L-Normetanephrine + H2O + Oxygen <=> 3-Methoxy-4-hydroxyphenylglycolaldehyde + Ammonia + Hydrogen peroxide (R04893, EC 1.4.3.4). Catalysed by monoamine oxidase: TZ53_09165, TZ53_09440.
  L-Glutamate 5-semialdehyde <=> L-Glutamate. L-Glutamate 5-semialdehyde + NAD+ + H2O <=> L-Glutamate + NADH + H+ (R00245, EC 1.2.1.88). Catalysed by RHH-type transcriptional regulator, proline utilization regulon repressor / proline dehydrogenase / delta 1-pyrroline-5-carboxylate dehydrogenase: putA.
  3'-Phosphoadenylyl sulfate <=> Adenylyl sulfate. 3'-Phosphoadenylyl sulfate + H2O <=> Adenylyl sulfate + Orthophosphate (R00508, EC 3.1.3.7). Catalysed by 3'(2'), 5'-bisphosphate nucleotidase: TZ53_07915.
  D-Galactose <=> D-Galactono-1,4-lactone. D-Galactose + NAD+ <=> D-Galactono-1,4-lactone + NADH + H+ (R01094, EC 1.1.1.48). Catalysed by D-galactose 1-dehydrogenase: TZ53_11220, TZ53_22195.
  D-Galactose <=> D-Galactono-1,4-lactone. D-Galactose + NADP+ <=> D-Galactono-1,4-lactone + NADPH + H+ (R01097, EC 1.1.1.48). Catalysed by D-galactose 1-dehydrogenase: TZ53_11220, TZ53_22195.
  UDP-L-arabinose <=> UDP-L-arabinofuranose (R09009, EC 5.4.99.9). Catalysed by UDP-galactopyranose mutase: TZ53_08220.
  Arabinan <=> L-Arabinose. Arabinan + H2O <=> Arabinan + L-Arabinose (R01762, EC 3.2.1.55). Catalysed by alpha-L-arabinofuranosidase: TZ53_00005, TZ53_09645, TZ53_12890; arabinoxylan arabinofuranohydrolase: TZ53_12880.
  Raffinose <=> Sucrose. Raffinose + H2O <=> D-Galactose + Sucrose (R01103, EC 3.2.1.22). Catalysed by alpha-galactosidase: TZ53_09690.
  Melibiose <=> D-Glucose. Melibiose + H2O <=> D-Galactose + D-Glucose (R01101, EC 3.2.1.22). Catalysed by alpha-galactosidase: TZ53_09690.
  D-Gal alpha 1->6D-Gal alpha 1->6D-Glucose <=> D-Galactose. D-Gal alpha 1->6D-Gal alpha 1->6D-Glucose + H2O <=> D-Galactose + Melibiose (R05549, EC 3.2.1.22). Catalysed by alpha-galactosidase: TZ53_09690.
  Raffinose <=> Stachyose. Stachyose + H2O <=> Raffinose + D-Galactose (R03634, EC 3.2.1.22). Catalysed by alpha-galactosidase: TZ53_09690.
  sn-Glycerol 3-phosphate <=> Glycerone phosphate. sn-Glycerol 3-phosphate + NAD+ <=> Glycerone phosphate + NADH + H+ (R00842, EC 1.1.1.94). Catalysed by glycerol-3-phosphate dehydrogenase (NAD(P)+): TZ53_10240.
  sn-Glycerol 3-phosphate <=> Glycerone phosphate. sn-Glycerol 3-phosphate + NADP+ <=> Glycerone phosphate + NADPH + H+ (R00844, EC 1.1.1.94). Catalysed by glycerol-3-phosphate dehydrogenase (NAD(P)+): TZ53_10240.
  sn-Glycerol 3-phosphate <=> Glycerol. ATP + Glycerol <=> ADP + sn-Glycerol 3-phosphate (R00847, EC 2.7.1.30). Catalysed by glycerol kinase: TZ53_08460.
  sn-Glycerol 3-phosphate <=> Glycerone phosphate. sn-Glycerol 3-phosphate + FAD <=> Glycerone phosphate + FADH2 (R00848, EC 1.1.5.3). Catalysed by glycerol-3-phosphate dehydrogenase: TZ53_08455, TZ53_09570.
  sn-Glycerol 3-phosphate <=> 1-Acyl-sn-glycerol 3-phosphate. Acyl phosphate + sn-Glycerol 3-phosphate <=> 1-Acyl-sn-glycerol 3-phosphate + Orthophosphate (R12241, EC 2.3.1.275). Catalysed by acyl phosphate:glycerol-3-phosphate acyltransferase: TZ53_19095.
  3-(Methylthio)propanoate <=> 1,2-Dihydroxy-5-(methylthio)pent-1-en-3-one. 1,2-Dihydroxy-5-(methylthio)pent-1-en-3-one + Oxygen <=> 3-(Methylthio)propanoate + Formate + CO (R07363, EC 1.13.11.53). Catalysed by 1,2-dihydroxy-3-keto-5-methylthiopentene dioxygenase: TZ53_07330.
  Phytic acid <=> D-myo-Inositol 1,2,4,5,6-pentakisphosphate. Phytic acid + H2O <=> D-myo-Inositol 1,2,4,5,6-pentakisphosphate + Orthophosphate (R03371, EC 3.1.3.8). Catalysed by 3-phytase: TZ53_12110.
  Lactosylceramide <=> Globotriaosylceramide. H2O + Globotriaosylceramide <=> D-Galactose + Lactosylceramide (R05961, EC 3.2.1.22). Catalysed by alpha-galactosidase: TZ53_09690.
  Pectate <=> 4-(4-Deoxy-alpha-D-gluc-4-enuronosyl)-D-galacturonate. Pectate <=> 4-(4-Deoxy-alpha-D-gluc-4-enuronosyl)-D-galacturonate + Pectate (R02361, EC 4.2.2.2). Catalysed by pectate lyase: TZ53_03685.
  CDP-diacylglycerol <=> Phosphatidylglycerophosphate. CDP-diacylglycerol + sn-Glycerol 3-phosphate <=> CMP + Phosphatidylglycerophosphate (R01801, EC 2.7.8.5). Catalysed by CDP-diacylglycerol---glycerol-3-phosphate 3-phosphatidyltransferase: TZ53_20165.
  Cardiolipin <=> Phosphatidylglycerol. 2 Phosphatidylglycerol <=> Cardiolipin + Glycerol (R07390, EC 2.7.8.-). Catalysed by cardiolipin synthase A/B: TZ53_08450.
  D-Glucose 6-phosphate <=> D-Glucose. ATP + D-Glucose <=> ADP + D-Glucose 6-phosphate (R00299, EC 2.7.1.2). Catalysed by glucokinase: TZ53_20015.
  D-Glucose 6-phosphate <=> D-Fructose 6-phosphate (R00771, EC 5.3.1.9). Catalysed by glucose-6-phosphate isomerase: TZ53_19060.
  D-Glucose 6-phosphate <=> 1D-myo-Inositol 3-phosphate (R07324, EC 5.5.1.4). Catalysed by myo-inositol-1-phosphate synthase: TZ53_21600.
  D-Ornithine <=> 5-Amino-2-oxopentanoic acid. D-Ornithine + 2-Oxo acid <=> 5-Amino-2-oxopentanoic acid + D-Amino acid (R02459, EC 2.6.1.21). Catalysed by D-alanine transaminase: TZ53_10715.
  Glutathione <=> Cys-Gly. Glutathione + H2O <=> Cys-Gly + L-Glutamate (R00494, EC 3.4.19.13). Catalysed by gamma-glutamyltranspeptidase / glutathione hydrolase: TZ53_03380, TZ53_09415, TZ53_09425.
  Cys-Gly <=> Glycine + L-Cysteine. Cys-Gly + H2O <=> L-Cysteine + Glycine (R00899, EC 3.4.11.1, 3.4.11.2). Catalysed by leucyl aminopeptidase: TZ53_14385, TZ53_20905; aminopeptidase N: pepN (TZ53_04750).
  Glutathione <=> (5-L-Glutamyl)-L-amino acid. Glutathione + L-Amino acid <=> Cys-Gly + (5-L-Glutamyl)-L-amino acid (R01262, EC 2.3.2.2). Catalysed by gamma-glutamyltranspeptidase / glutathione hydrolase: TZ53_03380, TZ53_09415, TZ53_09425.
  Glutathione <=> R-S-Glutathione. RX + Glutathione <=> Halide + R-S-Glutathione (R03522, EC 2.5.1.18). Catalysed by glutathione S-transferase: TZ53_01105, TZ53_03285, TZ53_10070, TZ53_11420, TZ53_11660, TZ53_14410, TZ53_18150, TZ53_18740, TZ53_20990.
  R-S-Glutathione <=> R-S-Cysteinylglycine. R-S-Glutathione + H2O <=> R-S-Cysteinylglycine + L-Glutamate (R03916, EC 2.3.2.2). Catalysed by gamma-glutamyltranspeptidase / glutathione hydrolase: TZ53_03380, TZ53_09415, TZ53_09425.
  R-S-Cysteinylglycine <=> S-Substituted L-cysteine. R-S-Cysteinylglycine + H2O <=> S-Substituted L-cysteine + Glycine (R04951, EC 3.4.11.1, 3.4.11.2). Catalysed by leucyl aminopeptidase: TZ53_14385, TZ53_20905; aminopeptidase N: pepN.
  Glutathione disulfide <=> Glutathione. 2 Glutathione + NADP+ <=> Glutathione disulfide + NADPH + H+ (R00115, EC 1.8.1.7). Catalysed by glutathione reductase (NADPH): TZ53_19055.
  Glutathione disulfide <=> Glutathione. Hydrogen peroxide + 2 Glutathione <=> Glutathione disulfide + 2 H2O (R00274, EC 1.11.1.9). Catalysed by glutathione peroxidase: TZ53_20305.
  Glutathione disulfide <=> Glutathione. 2 Glutathione + ROOH <=> Glutathione disulfide + H2O + ROH (R12578, EC 1.11.1.27). Catalysed by glutaredoxin/glutathione-dependent peroxiredoxin: TZ53_18920.
  Nitroalkane <=> Nitrite. Ethylnitronate + Oxygen + Reduced FMN <=> Acetaldehyde + Nitrite + FMN + H2O (R00025, EC 1.13.12.16). Catalysed by nitronate monooxygenase: TZ53_19685, TZ53_20130.
  Peptide <=> L-Proline. Peptide + H2O <=> L-Proline + Peptide (R00135, EC 3.4.11.5). Catalysed by proline iminopeptidase: TZ53_12695.
  (R)-Malate <=> Pyruvate. (R)-Malate + NAD+ <=> Pyruvate + CO2 + NADH + H+ (R00215, EC 1.1.1.83). Catalysed by tartrate dehydrogenase/decarboxylase / D-malate dehydrogenase: TZ53_01815.
  4-Hydroxy-2-oxoglutarate <=> Glyoxylate. 4-Hydroxy-2-oxoglutarate <=> Pyruvate + Glyoxylate (R00470, EC 4.1.3.42). Catalysed by 2-dehydro-3-deoxyphosphogluconate aldolase / (4S)-4-hydroxy-2-oxoglutarate aldolase: TZ53_20020.
  L-Asparagine <=> L-Aspartate. L-Asparagine + H2O <=> L-Aspartate + Ammonia (R00485, EC 3.5.1.1). Catalysed by L-asparaginase: TZ53_14325; L-asparaginase / beta-aspartyl-peptidase: TZ53_05190.
  Formamide <=> Ammonia. Formamide + H2O <=> Formate + Ammonia (R00524, EC 3.5.1.49). Catalysed by formamidase: TZ53_07970.
  L-Asparagine <=> L-Aspartate. ATP + L-Aspartate + L-Glutamine + H2O <=> AMP + Diphosphate + L-Asparagine + L-Glutamate (R00578, EC 6.3.5.4). Catalysed by asparagine synthase (glutamine-hydrolysing): TZ53_02175, TZ53_15585, TZ53_17655.
  ITP <=> IMP. ITP + H2O <=> IMP + Diphosphate (R00720, EC 3.6.1.66). Catalysed by XTP/dITP diphosphohydrolase: TZ53_22165; nucleoside triphosphate diphosphatase: mazG.
  ITP <=> IDP. ATP + IDP <=> ADP + ITP (R00722, EC 2.7.4.6). Catalysed by nucleoside-diphosphate kinase: ndk.
  Ethanol <=> Acetaldehyde. Ethanol + NADP+ <=> Acetaldehyde + NADPH + H+ (R00746, EC 1.1.1.2). Catalysed by alcohol dehydrogenase (NADP+): TZ53_16210.
  Ethanol <=> Acetaldehyde. Ethanol + NAD+ <=> Acetaldehyde + NADH + H+ (R00754, EC 1.1.1.1). Catalysed by S-(hydroxymethyl)glutathione dehydrogenase / alcohol dehydrogenase: TZ53_06485; alcohol dehydrogenase, propanol-preferring: TZ53_16075, TZ53_23270.

Name of this pathway: Metabolic pathways - Sphingobium sp. YBL2
KEGG pathway syb01100
